D-Glutamine and D-glutamate metabolism in Dehalococcoides sp. (strain VS)
Subsystem of Path2Models BMID000000140274, a genome-scale metabolic model of Dehalococcoides sp. (strain VS). It holds 3 reactions and 6 genes.
The model assigns no subsystems; reactions are grouped by the KEGG pathway of their KEGG reaction, so a group may be only a fragment of its pathway. Arrows are two-way because the pipeline did not curate directions.

1. L-Glutamine amidohydrolase (MNXR32746_i), EC 1.4.1.13, 1.4.7.1, 3.5.1.2, 3.5.1.38, 4.3.3.6, 6.3.5.4, 6.3.5.5
   H2O + L-glutamine zwitterion <-> NH4(+) + L-glutamate  (intracellular)
   Genes: DhcVS_1369 or DhcVS_941 or MetaCyc_GJ8J_34_MONOMER or MetaCyc_GJ8J_957_MONOMER or MetaCyc_GJ8J_958_MONOMER

2. L-glutamate:NAD+ oxidoreductase (deaminating) (MNXR32818_i), EC 1.4.1.2, 1.4.1.3, 1.4.1.4
   H2O + NAD(+) + L-glutamate <-> H(+) + NADH(2-) + NH4(+) + 2-oxoglutarate  (intracellular)
   Genes: DhcVS_36

3. L-Glutamate:NADP+ oxidoreductase (deaminating) (MNXR33333_i), EC 1.4.1.13, 1.4.1.2, 1.4.1.3, 1.4.1.4
   H2O + NADP(+) + L-glutamate <-> H(+) + NH4(+) + 2-oxoglutarate + NADPH  (intracellular)
   Genes: DhcVS_36 or MetaCyc_GJ8J_34_MONOMER